Inorganic Ion Transport and Metabolism in Helicobacter pylori UM084
Subsystem of bigg_example (MGXlab/DNNGIOR), a genome-scale metabolic model of Helicobacter pylori UM084. It holds 8 reactions and 7 genes.
The model file names no subsystems; reactions are grouped by the subsystem or pathway that their identifiers have in BiGG, VMH, KEGG or MetaCyc, so a group may be only a fragment of its pathway.

1. Iron (II) transport via ABC system (periplasm)
   ATP [cytosol] + Fe2+ [periplasm] + H2O [cytosol] => ADP [cytosol] + Fe2+ [cytosol] + H+ [cytosol] + Phosphate [cytosol]
   Genes: fig_1355530_3_peg_1349_N203_03600 or fig_1355530_3_peg_758_N203_07385 or fig_1355530_3_peg_970_N203_01790
   MetaNetX MNXR99504

2. Ferroxidase, EC 1.16.3.1
   4 Fe2+ + 4 H+ + O2 => 4 Iron (Fe3+) + 2 H2O  (cytosol)
   Genes: fig_1355530_3_peg_130_N203_00645
   Rhea 11148, 11149; KEGG R00078; MetaNetX MNXR99561

3. Iron (III) transport via ABC system (periplasm to cytoplasm), EC 3.6.3.30
   ATP [cytosol] + Iron (Fe3+) [periplasm] + H2O [cytosol] => ADP [cytosol] + Iron (Fe3+) [cytosol] + H+ [cytosol] + Phosphate [cytosol]
   Genes: fig_1355530_3_peg_654_N203_01705
   Rhea 12332, 12333; MetaNetX MNXR99525

4. Ammonia reversible transport (periplasm)
   Ammonium [periplasm] <=> Ammonium [cytosol]
   Genes: none (spontaneous)
   Rhea 28747, 28748; MetaNetX MNXR101950

5. O2 transport via diffusion (periplasm)
   O2 [periplasm] <=> O2 [cytosol]
   Genes: none (spontaneous)
   MetaNetX MNXR102090

6. Sulfate transport via ABC system (periplasm), EC 3.6.3.25
   ATP [cytosol] + H2O [cytosol] + Sulfate [periplasm] => ADP [cytosol] + H+ [cytosol] + Phosphate [cytosol] + Sulfate [cytosol]
   Genes: fig_1355530_3_peg_654_N203_01705
   Rhea 10192, 10193; MetaNetX MNXR104655

7. Zinc (Zn+2) ABC transporter, efflux (periplasm), EC 3.6.3.5
   ATP [cytosol] + H2O [cytosol] + Zinc [cytosol] => ADP [cytosol] + H+ [cytosol] + Phosphate [cytosol] + Zinc [periplasm]
   Genes: fig_1355530_3_peg_711_N203_07155
   Rhea 20621, 20622; MetaNetX MNXR105277

8. Zinc (Zn+2) transport via ABC system (periplasm), EC 3.6.3.5
   ATP [cytosol] + H2O [cytosol] + Zinc [periplasm] => ADP [cytosol] + H+ [cytosol] + Phosphate [cytosol] + Zinc [cytosol]
   Genes: fig_1355530_3_peg_860_N203_07930
   Rhea 29795, 29796; MetaNetX MNXR105281

Genes: fig_1355530_3_peg_1349_N203_03600, fig_1355530_3_peg_758_N203_07385, fig_1355530_3_peg_970_N203_01790, fig_1355530_3_peg_654_N203_01705, fig_1355530_3_peg_130_N203_00645, fig_1355530_3_peg_711_N203_07155, fig_1355530_3_peg_860_N203_07930